Path2Models BMID000000142585: Starch and sucrose metabolism
Organism: Mycobacterium tuberculosis CTRI-2
26 reactions and 27 genes.
The model assigns no subsystems; reactions are grouped by the KEGG pathway of their KEGG reaction, so a group may be only a fragment of its pathway. Arrows are two-way because the pipeline did not curate directions.

reaction | equation | compartment | EC | gene rule | PMID
MNXR35757_i: alpha-D-Glucose 6-phosphate ketol-isomerase | beta-D-fructofuranose 6-phosphate(2-) <=> alpha-D-glucose 6-phosphate(2-) | intracellular | 5.3.1.9 | MTCTRI2_0970 | -
MNXR34277_i: alpha-D-Glucose 1-phosphate 1,6-phosphomutase | alpha-D-glucose 6-phosphate(2-) <=> alpha-D-glucose 1-phosphate(2-) | intracellular | 5.4.2.10, 5.4.2.2, 5.4.2.5, 5.4.2.6, 5.4.2.8 | MTCTRI2_3132 | -
MNXR37123_i: UTP:alpha-D-glucose-1-phosphate uridylyltransferase | H(+) + diphosphate(3-) + UDP-D-glucose(2-) <=> H(+) + UTP (3-) + alpha-D-glucose 1-phosphate(2-) | intracellular | 2.7.7.9 | MTCTRI2_1017 | -
MNXR33815_i: ATP:alpha-D-glucose-1-phosphate adenylyltransferase | H(+) + ATP + alpha-D-glucose 1-phosphate(2-) <=> diphosphate(3-) + ADP-D-glucose | intracellular | 2.7.7.27 | MTCTRI2_1244 | -
MNXR59368_i: ADP-glucose:1,4-alpha-D-glucan 4-alpha-D-glucosyltransferase | linear maltodextrin + ADP <=> ADP-D-glucose + linear maltodextrin | intracellular | 2.4.1.21 | MTCTRI2_1243 | -
MNXR59130_i: UDP-glucose:glycogen 4-alpha-D-glucosyltransferase | UDP + linear maltodextrin <=> UDP-D-glucose(2-) + linear maltodextrin | intracellular | 2.4.1.11 | MTCTRI2_3095 | -
MNXR59322_i: 1,4-alpha-D-Glucan:1,4-alpha-D-glucan 6-alpha-D-(1,4-alpha-D-glucano)-transferase | linear maltodextrin <=> starch | intracellular | 2.4.1.18 | MTCTRI2_1363 or MTCTRI2_3094 | -
MNXR14946_i: 1,4-alpha-D-Glucan glucanohydrolase | starch <=> starch + H2O | intracellular | 3.2.1.1 | MTCTRI2_0129 | -
MNXR59323_i: 1,4-alpha-D-Glucan:orthophosphate alpha-D-glucosyltransferase | linear maltodextrin + alpha-D-glucose 1-phosphate(2-) <=> starch + phosphate | intracellular | 2.4.1.1 | MTCTRI2_1365 | -
MNXR61295_i: R09995 | alpha,alpha-trehalose <=> starch | intracellular | - | MTCTRI2_1604 or MTCTRI2_1605 or MTCTRI2_1606 | -
MNXR59801_i: 1,4-alpha-D-Glucan:1,4-alpha-D-glucan 4-alpha-D-glycosyltransferase | maltose <=> D-glucopyranose + linear maltodextrin | intracellular | 2.4.1.25 | MTCTRI2_1813 or MTCTRI2_2518 | -
MNXR61294_i: alpha-maltose 1-phosphate:(1->4)-alpha-D-glucan 4-alpha-D-maltosyltransferase | linear maltodextrin + phosphate <=> alpha-maltose 1-phosphate + linear maltodextrin | intracellular | 2.4.99.16 | MTCTRI2_1364 | -
MNXR19128_i: ATP:alpha-maltose 1-phosphotransferase | H(+) + alpha-maltose 1-phosphate + ADP <=> maltose + ATP | intracellular | 2.7.1.175 | MTCTRI2_0130 | -
MNXR14508_i: maltose glucohydrolase | maltose + H2O <=> 2 alpha-D-glucose | intracellular | 3.2.1.20 | MTCTRI2_2518 or MTCTRI2_1813 | -
MNXR14890_i: ATP:alpha-D-glucose 6-phosphotransferase | H(+) + alpha-D-glucose 6-phosphate(2-) + ADP <=> ATP + alpha-D-glucose | intracellular | 2.7.1.1, 2.7.1.2 | MTCTRI2_0666 or MTCTRI2_2754 | -
MNXR11052_i: sucrose alpha-glucohydrolase | sucrose + H2O <=> beta-D-fructofuranose + alpha-D-glucose | intracellular | 3.2.1.20, 3.2.1.21, 3.2.1.22, 3.2.1.26, 3.2.1.48 | MTCTRI2_2518 | -
MNXR59493_i: D-Glucoside glucohydrolase | H2O + D-glucoside <=> a primary alcohol + alpha-D-glucose | intracellular | 3.2.1.21 | MTCTRI2_0190 | -
MNXR14892_i: alpha-D-Glucose 6-phosphate phosphohydrolase | H2O + alpha-D-glucose 6-phosphate(2-) <=> phosphate + alpha-D-glucose | intracellular | 3.1.3.9 | MTCTRI2_0666 or MTCTRI2_2754 | -
MNXR3648_i: Maltose alpha-D-glucosylmutase | alpha,alpha-trehalose <=> maltose | intracellular | 5.4.99.16, 5.4.99.6 | MTCTRI2_0129 | -
MNXR5123_i: alpha,alpha-trehalose glucohydrolase | alpha,alpha-trehalose + H2O <=> 2 D-glucopyranose | intracellular | 3.2.1.28 | MTCTRI2_2040 | -
MNXR24865_i: UDP-glucose:NAD+ 6-oxidoreductase | H2O + UDP-D-glucose(2-) + 2 NAD(+) <=> 3 H(+) + 2 NADH(2-) + UDP-alpha-D-glucuronate(3-) | intracellular | 1.1.1.22 | MTCTRI2_0329 | -
MNXR59394_i: UDPglucose:D-glucose-6-phosphate 1-alpha-D-glucosyltransferase | H(+) + UDP + alpha,alpha-trehalose 6-phosphate(2-) <=> alpha-D-glucose 6-phosphate(2-) + UDP-D-glucose(2-) | intracellular | 2.4.1.15 | MTCTRI2_3556 | -
MNXR5121_i: Trehalose-6-phosphate phosphohydrolase | H2O + alpha,alpha-trehalose 6-phosphate(2-) <=> alpha,alpha-trehalose + phosphate | intracellular | 3.1.3.12 | MTCTRI2_3445 | -
MNXR35780_i: 1,4-beta-D-Glucan glucohydrolase | H2O + Cellulose <=> beta-D-glucose + Cellulose | intracellular | 3.2.1.21 | MTCTRI2_0190 | -
MNXR14507_i: cellobiose glucohydrolase | H2O + cellobiose <=> 2 beta-D-glucose | intracellular | 3.2.1.21 | MTCTRI2_0190 | -
MNXR35779_i: 1,4-(1,3;1,4)-beta-D-Glucan 4-glucanohydrolase | H2O + Cellulose <=> cellobiose + Cellulose | intracellular | 3.2.1.4, 3.2.1.91 | MTCTRI2_0064 or MTCTRI2_1119 or MTCTRI2_1120 | -

Genes: MTCTRI2_0970, MTCTRI2_3132, MTCTRI2_0666, MTCTRI2_2754, MTCTRI2_1017, MTCTRI2_0329, MTCTRI2_0190, MTCTRI2_2518, MTCTRI2_0064, MTCTRI2_1119, MTCTRI2_1120, MTCTRI2_3556, MTCTRI2_3095, MTCTRI2_1244, MTCTRI2_1363, MTCTRI2_3094, MTCTRI2_3445, MTCTRI2_2040, MTCTRI2_0129, MTCTRI2_1813, MTCTRI2_1365, MTCTRI2_1243, MTCTRI2_0130, MTCTRI2_1364, MTCTRI2_1604, MTCTRI2_1605, MTCTRI2_1606